Triacylglycerol Degradation TG(16:0/22:1(13Z)/22:0) (SMP0012610, PW013473)

Organism: Arabidopsis thaliana
Category: Metabolite Pathway / Metabolic

Description
In higher plants, the primary seed storage reserve is triacylglycerol rather than carbohydrates. Thus, triacylglycerol degradation is an important pathway from which plants obtain energy for growth. First, triacylglycerol lipase, an enzyme localized to the oil body (storage vacuole) membrane, catalyzes the conversion of a triglyceride into a 1,2-diglyceride. Second, the predicted enzyme diglyceride lipase (coloured orange in the image) is theorized to catalyze the conversion of a 1,2-diglyceride iinto a 2-acylglycerol. Third, a 2-acylglycerol is spontaneously converted into a 1-monoglyceride. Fourth, acylhydrolase catalyzes the conversion of a 1-monoglyceride into glycerol. Fifth, glycerol kinase catalyzes the conversion of glycerol into glycerol 3-phosphate. Sixth, glycerol-3-phosphate dehydrogenase (coloured dark green in the image), localized to the mitochondrial inner membrane, catalyzes the conversion of glycerol 3-phosphate into glycerone phosphate.

Reactions
1. Water + TG(16:0/22:1(13Z)/22:0) => DG(16:0/22:1(13Z)/0:0) + Hydrogen Ion + Behenic acid; catalysed by triacylglycerol lipase (SDP1); EC 3.1.1.3
2. DG(16:0/22:1(13Z)/0:0) + Water => Palmitic acid + MG(0:0/22:1(13Z)/0:0) + Hydrogen Ion; catalysed by diglyceride lipase (?); EC 3.1.1.34/3.1.1.79
3. MG(0:0/22:1(13Z)/0:0) => MG(22:1(13Z)/0:0/0:0); spontaneous
4. Water + MG(22:1(13Z)/0:0/0:0) => Glycerol + Hydrogen Ion + Erucic acid; catalysed by acylhydrolase (DSEL); EC 3.1.1.23
5. Glycerol + Adenosine triphosphate <=> Adenosine diphosphate + Hydrogen Ion + Glycerol 3-phosphate; catalysed by glycerol kinase (NHO1); EC 2.7.1.30
6. Transport: Glycerol 3-phosphate [Cytosol] => Glycerol 3-phosphate [Mitochondrial Inner Membrane]; transporter: glycerol 3-phosphate transporter (?)
7. Glycerol 3-phosphate + an electron-transfer quinone => Glycerone phosphate + electron-transfer quinol; catalysed by glycerol-3-phosphate dehydrogenase (SDP6); EC 1.1.5.3

Linked pathways
diacylglycerol and triacylglycerol biosynthesis via TG(16:0/22:1(13Z)/22:0)

Proteins
glycerol kinase (NHO1, Q9M8L4); acylhydrolase (DSEL, O49523); glycerol 3-phosphate transporter (?, Z0Z000); glycerol-3-phosphate dehydrogenase (SDP6, Q9SS48); diglyceride lipase (?, Z0Z000); triacylglycerol lipase (SDP1, Q9LZA6)

Metabolites
Adenosine diphosphate; Adenosine triphosphate; Behenic acid; DG(16:0/22:1(13Z)/0:0); Erucic acid; Glycerol; Glycerol 3-phosphate; Glycerone phosphate; Hydrogen Ion; MG(0:0/22:1(13Z)/0:0); MG(22:1(13Z)/0:0/0:0); Palmitic acid; TG(16:0/22:1(13Z)/22:0); Water; an electron-transfer quinone; electron-transfer quinol

References
PMID 22303259, PMID 21477884, PMID 14756771, PMID 12586344, PMID 11130712, PMID 27862469, PMID 11130713